Pathway: Taurine and hypotaurine metabolism - Bacillus sp. 1s-1
KEGG pathway bacj00430
Organism: Bacillus sp. 1s-1 (Prokaryotes > Bacteria > Bacilli > Bacillus)
Derived from the reference map by orthology, which does not show that the pathway is active here.
Only part of this genome's gene assignments is listed here.
Class: Metabolism > Metabolism of other amino acids

## Reactions
* Acetyl-CoA <=> Acetyl phosphate. Acetyl-CoA + Orthophosphate <=> CoA + Acetyl phosphate (R00230, EC 2.3.1.8). Catalysed by phosphate acetyltransferase: pta (CJO35_19860).
* Taurine => 5-L-Glutamyl-taurine. (5-L-Glutamyl)-peptide + Taurine <=> Peptide + 5-L-Glutamyl-taurine (R01687, EC 2.3.2.2). Catalysed by gamma-glutamyltranspeptidase / glutathione hydrolase: ggt (CJO35_06965), ggt (CJO35_19135).
* L-Alanine <=> Pyruvate. L-Alanine + NAD+ + H2O <=> Pyruvate + Ammonia + NADH + H+ (R00396, EC 1.4.1.1). Catalysed by alanine dehydrogenase: ald (CJO35_16810), ald (CJO35_21220).

## Modules complete in this genome
* Phosphate acetyltransferase-acetate kinase pathway, acetyl-CoA => acetate (M00579)
